Streptomycin biosynthesis in Pasteurella multocida 36950
Subsystem of Path2Models BMID000000140744, a genome-scale metabolic model of Pasteurella multocida 36950. It holds 4 reactions and 4 genes.
The model assigns no subsystems; reactions are grouped by the KEGG pathway of their KEGG reaction, so a group may be only a fragment of its pathway. Arrows are two-way because the pipeline did not curate directions.

1. dTDPglucose 4,6-hydro-lyase, EC 4.2.1.46
   H2O + dTDP-4-dehydro-6-deoxy-alpha-D-glucose <-> dTDP-alpha-D-glucose  (intracellular)
   Genes: Pmu_01300 or MetaCyc_GJSX_128_MONOMER
   KEGG R06513

2. dTTP:alpha-D-glucose-1-phosphate thymidylyltransferase, EC 2.7.7.24, 2.7.7.33
   H(+) + diphosphate(3-) + dTDP-alpha-D-glucose <-> H(+) + dTTP(3-) + alpha-D-glucose 1-phosphate(2-)  (intracellular)
   KEGG R02328

3. 1D-myo-inositol-3-phosphate lyase (isomerizing), EC 5.5.1.4
   beta-D-glucose 6-phosphate(2-) <-> 1D-myo-inositol 3-phosphate(2-)  (intracellular)
   KEGG R07324

4. 1D-myo-Inositol 3-phosphate phosphohydrolase, EC 3.1.3.25
   H2O + 1D-myo-inositol 3-phosphate(2-) <-> myo-inositol + phosphate  (intracellular)
   Genes: Pmu_03790 or MetaCyc_GJSX_370_MONOMER
   KEGG R01187